Cardiolipin Biosynthesis CL(12:0/15:0/18:2(9Z,11Z)/18:2(9Z,11Z)) (SMP0190381)

Organism: Homo sapiens
Category: Metabolite Pathway / Metabolic

Summary
Cardiolipin (CL) is an important component of the inner mitochondrial membrane where it constitutes about 20% of the total lipid composition. It is essential for the optimal function of numerous enzymes that are involved in mitochondrial energy metabolism (Wikipedia). Cardiolipin biosynthesis occurs mainly in the mitochondria, but there also exists an alternative synthesis route for CDP-diacylglycerol that takes place in the endoplasmic reticulum. This second route may supplement this pathway. All membrane-localized enzymes are coloured dark green in the image. First, dihydroxyacetone phosphate (or glycerone phosphate) from glycolysis is used by the cytosolic enzyme glycerol-3-phosphate dehydrogenase [NAD(+)] to synthesize sn-glycerol 3-phosphate. Second, the mitochondrial outer membrane enzyme glycerol-3-phosphate acyltransferase esterifies an acyl-group to the sn-1 position of sn-glycerol 3-phosphate to form 1-acyl-sn-glycerol 3-phosphate (lysophosphatidic acid or LPA). Third, the enzyme 1-acyl-sn-glycerol-3-phosphate acyltransferase converts LPA into phosphatidic acid (PA or 1,2-diacyl-sn-glycerol 3-phosphate) by esterifying an acyl-group to the sn-2 position of the glycerol backbone. PA is then transferred to the inner mitochondrial membrane to continue cardiolipin synthesis. Fourth, magnesium-dependent phosphatidate cytidylyltransferase catalyzes the conversion of PA into CDP-diacylglycerol. Fifth, CDP-diacylglycerol--glycerol-3-phosphate 3-phosphatidyltransferase synthesizes phosphatidylglycerophosphate (PGP). Sixth, phosphatidylglycerophosphatase and protein-tyrosine phosphatase dephosphorylates PGP to form phosphatidylglycerol (PG). Last, cardiolipin synthase catalyzes the synthesis of cardiolipin by transferring a phosphatidyl group from a second CDP-diacylglycerol to PG. It requires a divalent metal cation cofactor.

Reactions among these elements
1. Dihydroxyacetone phosphate + NADH => Glycerol 3-phosphate + NAD; catalyst: Glycerol-3-phosphate dehydrogenase [NAD(+)], cytoplasmic (GPD1)
2. Lauroyl-CoA + Glycerol 3-phosphate => Coenzyme A + LysoPA(12:0/0:0); catalyst: Glycerol-3-phosphate acyltransferase (GPAM), glycerol-3-phosphate acyltransferase

Proteins
Glycerol-3-phosphate dehydrogenase [NAD(+)], cytoplasmic (GPD1, P21695); 1-Acyl-sn-glycerol-3-phosphate acyltransferase epsilon (AGPAT5, Q9NUQ2); Phosphatidate cytidylyltransferase 2 (CDS2, O95674); CDP-diacylglycerol--glycerol-3-phosphate 3-phosphatidyltransferase, mitochondrial (PGS1, Q32NB8); Phosphatidylglycerophosphatase and protein-tyrosine phosphatase 1 (PTPMT1, Q8WUK0); Cardiolipin synthase (CRLS1, Q9UJA2); Glycerol-3-phosphate acyltransferase

Genes in the diagram
GPAM

Metabolites
CDP-DG(12:0/15:0); CDP-DG(18:2(9Z,11Z)/18:2(9Z,11Z)); Coenzyme A; Cytidine monophosphate; Cytidine triphosphate; Dihydroxyacetone phosphate; Glycerol 3-phosphate; Hydrogen Ion; Lauroyl-CoA; LysoPA(12:0/0:0); NAD; NADH; PA(12:0/15:0); Pentadecanoyl-CoA; PG(16:0/16:0); PGP(12:0/15:0); Phosphate; Pyrophosphate; Water

References
PMID 16678169, PMID 21173190, PMID 22409430, PMID 18238778, PMID 24549054, PMID 7772607, PMID 14702039, PMID 17974005